AGORA2 Streptococcus mutans SM1: Miscellaneous
Organism: Streptococcus mutans SM1
6 reactions and 10 genes.

1. D-Glyceraldehyde 3-phosphate phosphatase (GLYALDPP)
   L-arginine + Glyceraldehyde 3-phosphate <-> proton + L-N2-(2-Carboxyethyl)arginine + hydrogenphosphate  (cytosol)
   Genes: WP_002266964.1 or SMU98_RS02985 or murA or SMU98_RS00800

2. Carboxylic Acid Dissociation (H2CO3D), EC 4.2.1.1
   Carbon dioxide + Water <-> proton + Bicarbonate  (cytosol)
   Genes: (SMU98_RS00885 or SMU98_RS08025) or (WP_032535838.1 or WP_002262519.1)
   MetaNetX MNXR2856

3. alcohol:NAD+ oxidoreductase (OHNADOR)
   2-Hydroxymethylnaphthalene + Nicotinamide adenine dinucleotide <-> 2-Naphthaldehyde + proton + Nicotinamide adenine dinucleotide - reduced  (cytosol)
   Genes: SMU98_RS04575 or SMU98_RS00990

4. alcohol:NAD+ oxidoreductase (OHOR)
   1-Hydroxymethylnaphthalene + Nicotinamide adenine dinucleotide <-> 1-Naphthaldehyde + proton + Nicotinamide adenine dinucleotide - reduced  (cytosol)
   Genes: SMU98_RS04575 or SMU98_RS00990

5. primary_alcohol:NAD+ oxidoreductase (POHNADOR)
   Primary alcohol + Nicotinamide adenine dinucleotide <-> Aldehyde + proton + Nicotinamide adenine dinucleotide - reduced  (cytosol)
   Genes: SMU98_RS00990 or SMU98_RS04575

6. Secondary_alcohol:NAD+ oxidoreductase (SOHOR)
   Secondary alcohol + Nicotinamide adenine dinucleotide <-> proton + Ketone + Nicotinamide adenine dinucleotide - reduced  (cytosol)
   Genes: SMU98_RS04575 or SMU98_RS00990

Genes: WP_002266964.1, SMU98_RS02985, murA, SMU98_RS00800, SMU98_RS00885, SMU98_RS08025, WP_032535838.1, WP_002262519.1, SMU98_RS04575, SMU98_RS00990